One subsystem of Cecum.out.p_ctg.gfa.seq.fa.len.linear.fa.bin.684 (ParkinsonLab/ChickenGIT_modeling), a genome-scale metabolic model of an organism or community that the file does not name: 6 reactions and 2 genes.

1. L-Leucine:2-oxoglutarate aminotransferase, EC 2.6.1.42
   2-Oxoglutarate + L-Leucine <-> L-Glutamate + 4MOP  (cytosol)
   Genes: sequence_4_25198_26199

2. L-Valine:2-oxoglutarate aminotransferase, EC 2.6.1.42
   2-Oxoglutarate + L-Valine <-> L-Glutamate + 3-Methyl-2-oxobutanoate  (cytosol)
   Genes: sequence_4_25198_26199

3. L-Isoleucine:2-oxoglutarate aminotransferase, EC 2.6.1.42
   2-Oxoglutarate + L-Isoleucine <-> L-Glutamate + 3MOP  (cytosol)
   Genes: sequence_4_25198_26199

4. (S)-3-methyl-2-oxopentanoate:NAD+ 2-oxidoreductase (CoA-methylbutanoylating), EC 1.2.1.25
   NAD + CoA + 3MOP -> CO2 + NADH + 2-Methylbutyryl-CoA  (cytosol)
   Genes: sequence_5_109041_110417

5. 3-methyl-2-oxobutanoate:NAD+ oxidoreductase (CoA-mehtylpropanoylating), EC 1.2.1.25
   NAD + CoA + 3-Methyl-2-oxobutanoate -> CO2 + NADH + Isobutyryl-CoA  (cytosol)
   Genes: sequence_5_109041_110417

6. 4-methyl-2-oxopentanoate:NAD+ oxidoreductase (CoA-mehtylpropanoylating), EC 1.2.1.25
   NAD + CoA + 4MOP -> CO2 + NADH + Isovaleryl-CoA  (cytosol)
   Genes: sequence_5_109041_110417

Genes: sequence_4_25198_26199, sequence_5_109041_110417

Subsystem: L-leucine degradation I